Glycine, serine and threonine metabolism in Ligilactobacillus animalis
Subsystem of Lactobacillus animalis strain P38 (Tjmoutinho/Lactobacillus), a genome-scale metabolic model of Ligilactobacillus animalis. It holds 17 reactions and 22 genes.
The model file names no subsystems; reactions are grouped by the subsystem or pathway that their identifiers have in BiGG, VMH, KEGG or MetaCyc, so a group may be only a fragment of its pathway.

- ATP + L-Aspartate <=> ADP + 4-Phospho-L-aspartate in the cytosol. ATP:L-aspartate 4-phosphotransferase (EC 2.7.2.4), encoded by 1605_._14_._peg_._1947 or 1605_._14_._peg_._538.
- NADPH + H+ + 4-Phospho-L-aspartate => NADP + Phosphate + L-Aspartate4-semialdehyde in the cytosol. L-Aspartate-4-semialdehyde:NADP+ oxidoreductase (phosphorylating) (EC 1.2.1.11), encoded by 1605_._14_._peg_._1009 or 1605_._14_._peg_._1009.
- NAD + L-Homoserine <=> NADH + H+ + L-Aspartate4-semialdehyde in the cytosol. L-Homoserine:NAD+ oxidoreductase (EC 1.1.1.3), encoded by 1605_._14_._peg_._536 or 1605_._14_._peg_._536.
- NADP + L-Homoserine <=> NADPH + H+ + L-Aspartate4-semialdehyde in the cytosol. L-Homoserine:NADP+ oxidoreductase (EC 1.1.1.3), encoded by 1605_._14_._peg_._536 or 1605_._14_._peg_._536.
- ATP + Glycerate <=> ADP + H+ + 3-Phosphoglycerate in the cytosol. ATP:(R)-glycerate 3-phosphotransferase (EC 2.7.1.31), encoded by 1605_._14_._peg_._1752 or (1605_._14_._peg_._1826 or 1605_._14_._peg_._506).
- ATP + L-Homoserine <=> ADP + H+ + O-Phospho-L-homoserine in the cytosol. ATP:L-homoserine O-phosphotransferase (EC 2.7.1.39), encoded by 1605_._14_._peg_._535.
- H2O + O-Phospho-L-homoserine => Phosphate + L-Threonine in the cytosol. O-phospho-L-homoserine phosphate-lyase (adding water;L-threonine-forming) (EC 4.2.3.1, 4.2.99.2), encoded by 1605_._14_._peg_._537.
- NADP + Choline <=> NADPH + H+ + Betaine aldehyde in the cytosol. rxn12191 (EC 1.1.1.-, 1.1.1.1), encoded by 1605_._14_._peg_._1529 or 1605_._14_._peg_._1588 or 1605_._14_._peg_._1615 or 1605_._14_._peg_._239.
- NAD + Choline <=> NADH + H+ + Betaine aldehyde in the cytosol. choline dehydrogenase (EC 1.1.1.1), encoded by 1605_._14_._peg_._1529 or 1605_._14_._peg_._1588 or 1605_._14_._peg_._1615 or 1605_._14_._peg_._239.
- H2O + Cystathionine => NH3 + L-Cysteine + 2-Oxobutyrate in the cytosol. L-cystathionine cysteine-lyase (deaminating; 2-oxobutanoate-forming) (EC 4.4.1.1), encoded by 1605_._14_._peg_._123.
- L-Serine + H+ + H2S <=> H2O + L-Cysteine in the cytosol. L-serine hydro-lyase (adding hydrogen sulfide, L-cysteine-forming) (EC 4.2.1.22), encoded by 1605_._14_._peg_._126.
- 2-Oxoglutarate + phosphoserine <=> L-Glutamate + 3-Phosphonooxypyruvate in the cytosol. 3-Phosphoserine:2-oxoglutarate aminotransferase (EC 2.6.1.52), encoded by 1605_._14_._peg_._389 or 1605_._14_._peg_._390.
- S-Adenosyl-homocysteine + H+ + Sarcosine => S-Adenosyl-L-methionine + Glycine in the cytosol. S-Adenosyl-L-methionine:glycine N-methyltransferase (EC 2.1.1.156, 2.1.1.162, 2.1.1.20), no gene assigned.
- H2O + Glycine + 5-10-Methylenetetrahydrofolate <=> L-Serine + Tetrahydrofolate in the cytosol. 5,10-Methylenetetrahydrofolate:glycine hydroxymethyltransferase (EC 2.1.2.1), encoded by 1605_._14_._peg_._672.
- L-Serine => NH3 + Pyruvate in the cytosol. L-serine ammonia-lyase (EC 4.2.1.13, 4.3.1.17, 4.3.1.19), encoded by 1605_._14_._peg_._1403 and 1605_._14_._peg_._1404.
- Tetrahydrofolate + S-Aminomethyldihydrolipoylprotein => NH3 + 5-10-Methylenetetrahydrofolate + Dihydrolipolprotein in the cytosol. S-aminomethyldihydrolipoylprotein:(6S)-tetrahydrofolate aminomethyltransferase (ammonia-forming) (EC 2.1.2.10), encoded by 1605_._14_._peg_._1342.
- Glycine + L-Arginine <=> Ornithine + Glycocyamine in the cytosol. L-Arginine:glycine amidinotransferase (EC 2.1.4.1), encoded by 1605_._14_._peg_._234.

Genes: 1605_._14_._peg_._1403, 1605_._14_._peg_._1404, 1605_._14_._peg_._1947, 1605_._14_._peg_._538, 1605_._14_._peg_._1752, 1605_._14_._peg_._1826, 1605_._14_._peg_._506, 1605_._14_._peg_._672, 1605_._14_._peg_._536, 1605_._14_._peg_._1009, 1605_._14_._peg_._535, 1605_._14_._peg_._234, 1605_._14_._peg_._1529, 1605_._14_._peg_._1588, 1605_._14_._peg_._1615, 1605_._14_._peg_._239, 1605_._14_._peg_._537, 1605_._14_._peg_._126, 1605_._14_._peg_._1342, 1605_._14_._peg_._123, 1605_._14_._peg_._389, 1605_._14_._peg_._390